# Cardiolipin Biosynthesis CL(i-15:0/20:0/20:0/21:0) (SMP0246336)

Organism: Homo sapiens
Category: Metabolite Pathway / Metabolic

## Summary
Cardiolipin (CL) is an important component of the inner mitochondrial membrane where it constitutes about 20% of the total lipid composition. It is essential for the optimal function of numerous enzymes that are involved in mitochondrial energy metabolism (Wikipedia). Cardiolipin biosynthesis occurs mainly in the mitochondria, but there also exists an alternative synthesis route for CDP-diacylglycerol that takes place in the endoplasmic reticulum. This second route may supplement this pathway. All membrane-localized enzymes are coloured dark green in the image. First, dihydroxyacetone phosphate (or glycerone phosphate) from glycolysis is used by the cytosolic enzyme glycerol-3-phosphate dehydrogenase [NAD(+)] to synthesize sn-glycerol 3-phosphate. Second, the mitochondrial outer membrane enzyme glycerol-3-phosphate acyltransferase esterifies an acyl-group to the sn-1 position of sn-glycerol 3-phosphate to form 1-acyl-sn-glycerol 3-phosphate (lysophosphatidic acid or LPA). Third, the enzyme 1-acyl-sn-glycerol-3-phosphate acyltransferase converts LPA into phosphatidic acid (PA or 1,2-diacyl-sn-glycerol 3-phosphate) by esterifying an acyl-group to the sn-2 position of the glycerol backbone. PA is then transferred to the inner mitochondrial membrane to continue cardiolipin synthesis. Fourth, magnesium-dependent phosphatidate cytidylyltransferase catalyzes the conversion of PA into CDP-diacylglycerol. Fifth, CDP-diacylglycerol--glycerol-3-phosphate 3-phosphatidyltransferase synthesizes phosphatidylglycerophosphate (PGP). Sixth, phosphatidylglycerophosphatase and protein-tyrosine phosphatase dephosphorylates PGP to form phosphatidylglycerol (PG). Last, cardiolipin synthase catalyzes the synthesis of cardiolipin by transferring a phosphatidyl group from a second CDP-diacylglycerol to PG. It requires a divalent metal cation cofactor.

## Proteins
Glycerol-3-phosphate dehydrogenase [NAD(+)], cytoplasmic (GPD1, P21695); 1-Acyl-sn-glycerol-3-phosphate acyltransferase epsilon (AGPAT5, Q9NUQ2); Phosphatidate cytidylyltransferase 2 (CDS2, O95674); CDP-diacylglycerol--glycerol-3-phosphate 3-phosphatidyltransferase, mitochondrial (PGS1, Q32NB8); Phosphatidylglycerophosphatase and protein-tyrosine phosphatase 1 (PTPMT1, Q8WUK0); Cardiolipin synthase (CRLS1, Q9UJA2); Glycerol-3-phosphate acyltransferase

## Genes in the diagram
GPAM

## Metabolites
Coenzyme A; Cytidine monophosphate; Cytidine triphosphate; Dihydroxyacetone phosphate; Eicosanoyl-CoA; Glycerol 3-phosphate; Hydrogen Ion; Isopentadecanoyl-CoA; LysoPA(i-15:0/0:0); NAD; NADH; PA(i-15:0/20:0); PG(16:0/16:0); Phosphate; Pyrophosphate; Water

## Reactions among these elements
1. Dihydroxyacetone phosphate + NADH => Glycerol 3-phosphate + NAD; catalyst: Glycerol-3-phosphate dehydrogenase [NAD(+)], cytoplasmic (GPD1)
2. Isopentadecanoyl-CoA + Glycerol 3-phosphate => Coenzyme A + LysoPA(i-15:0/0:0); catalyst: Glycerol-3-phosphate acyltransferase

## References
PMID 16678169, PMID 21173190, PMID 22409430, PMID 16460752, PMID 24549054, PMID 7772607, PMID 14702039, PMID 17974005